Campylobacter_jejuni_subsp._jejuni_NCTC_11168_SEED_model (yw595/SEED): Purine conversions
Organism: Campylobacter jejuni subsp. jejuni NCTC 11168 = ATCC 700819
12 reactions and 9 genes.

1. Adenosine ribohydrolase (rxn00927), EC 3.2.2.1
   H2O + Adenosine <=> D-Ribose + Adenine  (cytosol)
   Genes: peg.309

2. Inosine ribohydrolase (rxn01299), EC 3.2.2.1
   H2O + Inosine <=> D-Ribose + HYXN  (cytosol)
   Genes: peg.309

3. Guanosine ribohydrolase (rxn01226), EC 3.2.2.1
   H2O + Guanosine <=> D-Ribose + Guanine  (cytosol)
   Genes: peg.309

4. Xanthosine ribohydrolase (rxn01545), EC 3.2.2.1
   H2O + Xanthosine <=> D-Ribose + XAN  (cytosol)
   Genes: peg.309

5. AMP:pyrophosphate phosphoribosyltransferase (rxn00139), EC 2.4.2.8
   PRPP + Adenine => PPi + AMP  (cytosol)
   Genes: peg.857

6. IMP:L-aspartate ligase (GDP-forming) (rxn00838), EC 6.3.4.4
   GTP + L-Aspartate + IMP => Phosphate + GDP + 2 H+ + Adenylosuccinate  (cytosol)
   Genes: peg.1414

7. N6-(1,2-Dicarboxyethyl)AMP AMP-lyase (rxn00800), EC 4.3.2.2
   Adenylosuccinate <=> AMP + Fumarate  (cytosol)
   Genes: (peg.1315) or (peg.23)

8. ATP:AMP phosphotransferase (rxn01127), EC 2.7.4.3
   ATP + dAMP <=> ADP + dADP  (cytosol)
   Genes: peg.600

9. IMP:NAD+ oxidoreductase (rxn00834), EC 1.1.1.205
   H2O + NAD + IMP <=> NADH + H+ + XMP  (cytosol)
   Genes: peg.986

10. Xanthosine-5'-phosphate:L-glutamine amido-ligase (AMP-forming) (rxn00917), EC 6.3.5.2
   H2O + ATP + L-Glutamine + XMP => PPi + AMP + L-Glutamate + H+ + GMP  (cytosol)
   Genes: peg.1173

11. ATP:AMP phosphotransferase (rxn00097), EC 2.7.4.3
   ATP + AMP <=> 2 ADP  (cytosol)
   Genes: peg.600

12. ATP:nucleoside-diphosphate phosphatransferase (rxn00237), EC 2.7.4.6
   ATP + GDP <=> ADP + GTP  (cytosol)
   Genes: peg.301

Genes: peg.309, peg.1414, peg.1173, peg.1315, peg.23, peg.600, peg.986, peg.301, peg.857